Biosynthesis of amino acids - Mesoplasma coleopterae
KEGG pathway mcol01230
Organism: Mesoplasma coleopterae (Prokaryotes > Bacteria > Mycoplasmatota > Mesoplasma)
Projected from a reference pathway through KEGG orthologs, so not all of it need apply to this organism.
Only part of this genome's gene assignments is listed here.
Class: Pathway map

Glycolysis, core module involving three-carbon compounds (module M00002, complete in this genome):
(1) Glycerone phosphate <=> D-Glyceraldehyde 3-phosphate. D-Glyceraldehyde 3-phosphate <=> Glycerone phosphate (R01015, EC 5.3.1.1). Catalysed by triosephosphate isomerase (TIM): tpiA (MCOLE_v1c05260).
(2) D-Glyceraldehyde 3-phosphate <=> 3-Phospho-D-glyceroyl phosphate. D-Glyceraldehyde 3-phosphate + Orthophosphate + NAD+ <=> 3-Phospho-D-glyceroyl phosphate + NADH + H+ (R01061, EC 1.2.1.12). Catalysed by glyceraldehyde 3-phosphate dehydrogenase (phosphorylating): gap (MCOLE_v1c06040).
(3) 3-Phospho-D-glyceroyl phosphate <=> 3-Phospho-D-glycerate. ATP + 3-Phospho-D-glycerate <=> ADP + 3-Phospho-D-glyceroyl phosphate (R01512, EC 2.7.2.3). Catalysed by phosphoglycerate kinase: pgk (MCOLE_v1c06030).
(4) 3-Phospho-D-glycerate <=> 2-Phospho-D-glycerate. 2-Phospho-D-glycerate <=> 3-Phospho-D-glycerate (R01518, EC 5.4.2.12). Catalysed by 2,3-bisphosphoglycerate-independent phosphoglycerate mutase: gpm (MCOLE_v1c05240).
(5) 2-Phospho-D-glycerate <=> Phosphoenolpyruvate. 2-Phospho-D-glycerate <=> Phosphoenolpyruvate + H2O (R00658, EC 4.2.1.11). Catalysed by enolase 1/2/3: eno (MCOLE_v1c04870).
(6) Phosphoenolpyruvate => Pyruvate. ATP + Pyruvate <=> ADP + Phosphoenolpyruvate (R00200, EC 2.7.1.40). Catalysed by pyruvate kinase: pyk (MCOLE_v1c01920).

Pentose phosphate pathway, non-oxidative phase, fructose-6P => ribose-5P (module M00007, partly present):
(1) D-Fructose 6-phosphate + D-Glyceraldehyde 3-phosphate <=> D-Erythrose 4-phosphate + D-Xylulose 5-phosphate (R01067, EC 2.2.1.1). Catalysed by transketolase: tkt (MCOLE_v1c03600).
(2) D-Erythrose 4-phosphate + D-Fructose 6-phosphate <=> Sedoheptulose 7-phosphate + D-Glyceraldehyde 3-phosphate. Reaction R08575.
(3) Sedoheptulose 7-phosphate + D-Glyceraldehyde 3-phosphate <=> D-Ribose 5-phosphate + D-Xylulose 5-phosphate (R01641, EC 2.2.1.1). Catalysed by transketolase: tkt.
(4) D-Xylulose 5-phosphate <=> D-Ribulose 5-phosphate. D-Ribulose 5-phosphate <=> D-Xylulose 5-phosphate (R01529, EC 5.1.3.1). Catalysed by ribulose-phosphate 3-epimerase: rpe (MCOLE_v1c02400).
(5) D-Ribulose 5-phosphate <=> D-Ribose 5-phosphate. D-Ribose 5-phosphate <=> D-Ribulose 5-phosphate (R01056, EC 5.3.1.6). Catalysed by ribose 5-phosphate isomerase B: rpiB (MCOLE_v1c01190).

Formaldehyde assimilation, ribulose monophosphate pathway (module M00345, partly present):
(1) D-Ribulose 5-phosphate + Formaldehyde <=> D-arabino-Hex-3-ulose 6-phosphate. Reaction R05338.
(2) D-arabino-Hex-3-ulose 6-phosphate <=> D-Fructose 6-phosphate. Reaction R05339.
(3) D-Fructose 6-phosphate <=> D-Fructose 1,6-bisphosphate. ATP + D-Fructose 6-phosphate <=> ADP + D-Fructose 1,6-bisphosphate (R00756, EC 2.7.1.11). Catalysed by 6-phosphofructokinase 1: pfkA (MCOLE_v1c01910).
(4) D-Fructose 1,6-bisphosphate <=> D-Glyceraldehyde 3-phosphate. D-Fructose 1,6-bisphosphate <=> Glycerone phosphate + D-Glyceraldehyde 3-phosphate (R01068, EC 4.1.2.13). Catalysed by fructose-bisphosphate aldolase, class II: fbaA (MCOLE_v1c06600).

Further reactions:
  L-Methionine => S-Adenosyl-L-methionine. Orthophosphate + Diphosphate + S-Adenosyl-L-methionine <=> ATP + L-Methionine + H2O (R00177, EC 2.5.1.6). Catalysed by S-adenosylmethionine synthetase: metK (MCOLE_v1c02570).
  S-Adenosyl-L-homocysteine => S-Ribosyl-L-homocysteine. S-Adenosyl-L-homocysteine + H2O <=> S-Ribosyl-L-homocysteine + Adenine (R00194, EC 3.2.2.9). Catalysed by adenosylhomocysteine nucleosidase: mtn (MCOLE_v1c03850).
  (S)-1-Pyrroline-5-carboxylate => L-Proline. L-Proline + NADP+ <=> (S)-1-Pyrroline-5-carboxylate + NADPH + H+ (R01251, EC 1.5.1.2). Catalysed by pyrroline-5-carboxylate reductase: proC (MCOLE_v1c00560).
  D-Ribose 5-phosphate => 5-Phospho-alpha-D-ribose 1-diphosphate. ATP + D-Ribose 5-phosphate <=> AMP + 5-Phospho-alpha-D-ribose 1-diphosphate (R01049, EC 2.7.6.1). Catalysed by ribose-phosphate pyrophosphokinase: prsA (MCOLE_v1c00870).
  Glycine <=> L-Serine. 5,10-Methylenetetrahydrofolate + Glycine + H2O <=> Tetrahydrofolate + L-Serine (R00945, EC 2.1.2.1). Catalysed by glycine hydroxymethyltransferase: glyA (MCOLE_v1c01200).
  (S)-1-Pyrroline-5-carboxylate => L-Proline. L-Proline + NAD+ <=> (S)-1-Pyrroline-5-carboxylate + NADH + H+ (R01248, EC 1.5.1.2). Catalysed by pyrroline-5-carboxylate reductase: proC.

Modules complete in this genome:
  Glycolysis, core module involving three-carbon compounds (M00002)
  PRPP biosynthesis, ribose-5P => PRPP (M00005)
